Glycerophospholipid metabolism in Staphylococcus epidermidis NIHLM015 (part 1 of 2)
Subsystem of AGORA2 Staphylococcus epidermidis NIHLM015, a genome-scale metabolic model of Staphylococcus epidermidis NIHLM015, version 2.01. It holds 177 reactions and 71 genes.

1. 14-methyl-hexa-decanoyl-ACP[acyl-carrier-protein] transferase (AIHPDCOATA), EC 2.3.1.180
   14-methyl-hexa-decanoyl-ACP + Coenzyme A ⇌ acyl carrier protein + fa12coa,Anteiso-C17:0 CoA Anteisoheptadecanoyl-CoA  (cytosol)
   Genes: WP_002491398.1 or HMPREF9978_RS08385

2. 2-methylbutanoyl-CoA[acyl-carrier-protein] transferase (2MBCOATA), EC 2.3.1.180
   2-methylbutanoyl-CoA(4-) + acyl carrier protein ⇌ 2-methylbutanoyl-ACP,2-methylbutyryl-ACP + Coenzyme A  (cytosol)
   Genes: HMPREF9978_RS08385 or WP_002491398.1

3. 12-methyl-tetra-decanoyl-ACP[acyl-carrier-protein] transferase (AIPDCOATA), EC 2.3.1.180
   12-methyl-tetra-decanoyl-ACP + Coenzyme A ⇌ acyl carrier protein + fa4coa,Anteiso-C15:0 CoA Anteisopentadecanoyl-CoA  (cytosol)
   Genes: HMPREF9978_RS08385 or WP_002491398.1

4. 2-methylpropionyl-CoA[acyl-carrier-protein] transferase (IBCOATA), EC 2.3.1.180
   acyl carrier protein + isobutyryl-CoA(4-) ⇌ 2-methylpropionyl-ACP,isobutyryl-ACP + Coenzyme A  (cytosol)
   Genes: HMPREF9978_RS08385 or WP_002491398.1

5. 14-methyl-pentadecanoyl-ACP[acyl-carrier-protein] transferase (IHDCOATA), EC 2.3.1.180
   14-methyl-pentadecanoyl-ACP + Coenzyme A ⇌ acyl carrier protein + fa6coa,Iso-C16:0 CoA Isohexadecanoyl-CoA  (cytosol)
   Genes: HMPREF9978_RS08385 or WP_002491398.1

6. 15-methyl-hexa-decanoyl-ACP[acyl-carrier-protein] transferase (IHPDCOATA), EC 2.3.1.180
   15-methyl-hexa-decanoyl-ACP + Coenzyme A ⇌ acyl carrier protein + fa11coa, Iso-C17:0 CoA Isoheptadecanoyl-CoA  (cytosol)
   Genes: WP_002491398.1 or HMPREF9978_RS08385

7. 13-methyl-tetra-decanoyl-ACP[acyl-carrier-protein] transferase (IPDCOATA), EC 2.3.1.180
   13-methyl-tetra-decanoyl-ACP + Coenzyme A ⇌ acyl carrier protein + fa3coa,Iso-C15:0 CoA Isopentadecanoyl-CoA  (cytosol)
   Genes: HMPREF9978_RS08385 or WP_002491398.1

8. 12-methyl-tridecanoyl-ACP[acyl-carrier-protein] transferase (ITDCOATA), EC 2.3.1.180
   12-methyl-tridecanoyl-ACP + Coenzyme A ⇌ acyl carrier protein + fa1coa,Iso-C14:0 CoA Isotetradecanoyl-CoA  (cytosol)
   Genes: HMPREF9978_RS08385 or WP_002491398.1

9. 3-methylbutanoyl-CoA[acyl-carrier-protein] transferase (IVCOATA), EC 2.3.1.180
   acyl carrier protein + Isovaleryl-CoA ⇌ 3-methylbutanoyl-ACP,isovaleryl-ACP + Coenzyme A  (cytosol)
   Genes: HMPREF9978_RS08385 or WP_002491398.1

10. hexadecanoyl-ACP[acyl-carrier-protein] transferase (PMTCOATA), EC 2.3.1.180
   Coenzyme A + Palmitoyl-ACP (n-C16:0ACP) ⇌ acyl carrier protein + Palmitoyl-CoA (n-C16:0CoA)  (cytosol)
   Genes: WP_002491398.1 or HMPREF9978_RS08385

11. stearyl-ACP[acyl-carrier-protein] transferase (STCOATA), EC 2.3.1.180
   Coenzyme A + Octadecanoyl-ACP (n-C18:0ACP) ⇌ acyl carrier protein + Stearoyl-CoA (n-C18:0CoA)  (cytosol)
   Genes: WP_002491398.1 or HMPREF9978_RS08385

12. tetradecanoyl-ACP[acyl-carrier-protein] transferase (TDCOATA), EC 2.3.1.180
   Coenzyme A + Myristoyl-ACP (n-C14:0ACP) ⇌ acyl carrier protein + Tetradecanoyl-CoA (n-C14:0CoA)  (cytosol)
   Genes: WP_002491398.1 or HMPREF9978_RS08385

13. myristoyl-1-acylglycerol-3-phosphate O-acyltransferase (ACOAAGPAT140), EC 2.3.1.51
   1-tetradecanoyl-sn-glycerol 3-phosphate + Tetradecanoyl-CoA (n-C14:0CoA) → Coenzyme A + 1,2-ditetradecanoyl-sn-glycerol 3-phosphate  (cytosol)
   Genes: HMPREF9978_RS06075 or WP_002446687.1

14. CDP-diacylglycerol synthetase (n-C14:0) (DASYN140), EC 2.7.7.41
   CTP + proton + 1,2-ditetradecanoyl-sn-glycerol 3-phosphate → CDP-1,2-ditetradecanoylglycerol + Diphosphate  (cytosol)
   Genes: EQW00_RS07940 [WP_001829499.1] or HMPREF9978_RS08235

15. Phosphatidylglycerol synthase (n-C14:0) (PGSA140), EC 2.7.8.5
   CDP-1,2-ditetradecanoylglycerol + Glycerol 3-phosphate → CMP + proton + Phosphatidylglycerophosphate (ditetradecanoyl, n-C14:0)  (cytosol)
   Genes: WP_002470245.1 or HMPREF9978_RS08125

16. stearoyl-1-acylglycerol-3-phosphate O-acyltransferase (ACOAAGPAT180), EC 2.3.1.51
   1-octadecanoyl-sn-glycerol 3-phosphate + Stearoyl-CoA (n-C18:0CoA) → Coenzyme A + 1,2-dioctadecanoyl-sn-glycerol 3-phosphate  (cytosol)
   Genes: HMPREF9978_RS06075 or WP_002446687.1

17. CDP-diacylglycerol synthetase (n-C18:0) (DASYN180), EC 2.7.7.41
   CTP + proton + 1,2-dioctadecanoyl-sn-glycerol 3-phosphate → CDP-1,2-dioctadecanoylglycerol + Diphosphate  (cytosol)
   Genes: HMPREF9978_RS08235 or EQW00_RS07940 [WP_001829499.1]

18. Phosphatidylglycerol synthase (n-C18:0) (PGSA180), EC 2.7.8.5
   CDP-1,2-dioctadecanoylglycerol + Glycerol 3-phosphate → CMP + proton + Phosphatidylglycerophosphate (dioctadecanoyl, n-C18:0)  (cytosol)
   Genes: HMPREF9978_RS08125 or WP_002470245.1

19. phosphatidylglycerol phosphate phosphatase (n-C18:0) (PGPP180), EC 3.1.3.27
   Water + Phosphatidylglycerophosphate (dioctadecanoyl, n-C18:0) → Phosphatidylglycerol (dioctadecanoyl, n-C18:0) + hydrogenphosphate  (cytosol)

20. stearoyl-cardiolipin synthase (CLPNS180), EC 2.7.8.-
   2 Phosphatidylglycerol (dioctadecanoyl, n-C18:0) ⇌ cardiolipin (tetraoctadecanoyl, n-C18:0) + Glycerol  (cytosol)
   Genes: HMPREF9978_RS04685 or HMPREF9978_RS07965

21. myristoyl-cardiolipin synthase (CLPNS140), EC 2.7.8.-
   2 Phosphatidylglycerol (ditetradecanoyl, n-C14:0) ⇌ cardiolipin (tetratetradecanoyl, n-C14:0) + Glycerol  (cytosol)
   Genes: HMPREF9978_RS04685 or HMPREF9978_RS07965

22. palmitoyl-cardiolipin synthase (CLPNS160), EC 2.7.8.-
   2 Phosphatidylglycerol (dihexadecanoyl, n-C16:0) ⇌ cardiolipin (tetrahexadecanoyl, n-C16:0) + Glycerol  (cytosol)
   Genes: HMPREF9978_RS04685 or HMPREF9978_RS07965

23. anteisopentadecanoyl-cardiolipin synthase (CLPNSAI15), EC 2.7.8.-
   2 Phosphatidylglycerol (12-methyl-tetradecanoyl, anteiso-C15) ⇌ cardiolipin (12-methyl-tetradecanoyl, anteiso-C15) + Glycerol  (cytosol)
   Genes: HMPREF9978_RS04685 or HMPREF9978_RS07965

24. anteisoheptadecanoyl-cardiolipin synthase (CLPNSAI17), EC 2.7.8.-
   2 Phosphatidylglycerol (14-methyl-hexadecanoyl, anteiso-C17) ⇌ cardiolipin (14-methyl-hexadecanoyl, anteiso-C17) + Glycerol  (cytosol)
   Genes: HMPREF9978_RS07965 or HMPREF9978_RS04685

25. isotetradecanoyl-cardiolipin synthase (CLPNSI14), EC 2.7.8.-
   2 Phosphatidylglycerol (12-methyltridecanoyl, iso-C14) ⇌ cardiolipin (12-methyl-tridecanoyl, iso-C14) + Glycerol  (cytosol)
   Genes: HMPREF9978_RS04685 or HMPREF9978_RS07965

26. isopentadecanoyl-cardiolipin synthase (CLPNSI15), EC 2.7.8.-
   2 Phosphatidylglycerol (13-methyltetradecanoyl, iso-C15) ⇌ cardiolipin (13-methyl-tetradecanoyl, iso-C15) + Glycerol  (cytosol)
   Genes: HMPREF9978_RS04685 or HMPREF9978_RS07965

27. isohexadecanoyl-cardiolipin synthase (CLPNSI16), EC 2.7.8.-
   2 Phosphatidylglycerol (14-methylpentadecanoyl, iso-C16) ⇌ cardiolipin (14-methyl-pentadecanoyl, iso-C16) + Glycerol  (cytosol)
   Genes: HMPREF9978_RS07965 or HMPREF9978_RS04685

28. isoheptadecanoyl-cardiolipin synthase (CLPNSI17), EC 2.7.8.-
   2 Phosphatidylglycerol (15-methyl-hexadecanoyl, iso-C17) ⇌ cardiolipin (15-methyl-hexadecanoyl, iso-C17) + Glycerol  (cytosol)
   Genes: HMPREF9978_RS04685 or HMPREF9978_RS07965

29. Glycerol dehydrogenase (GLYCDx), EC 1.1.1.6
   Glycerol + Nicotinamide adenine dinucleotide → glycerone + proton + Nicotinamide adenine dinucleotide - reduced  (cytosol)
   Genes: (WP_002458095.1 or HMPREF9978_RS01605) or (WP_002458095.1 or HMPREF9978_RS01605)

30. Glycerol Kinase (GLYK), EC 2.7.1.30
   ATP + Glycerol → ADP + Glycerol 3-phosphate + proton  (cytosol)
   Genes: WP_002491397.1 or HMPREF9978_RS08040

31. glycerol-3-phosphate acyltransferase (C12:0) (G3PAT120), EC 2.3.1.15
   Dodecanoyl-ACP (n-C12:0ACP) + Glycerol 3-phosphate → 1-acyl-sn-glycerol 3-phosphate(2-) + acyl carrier protein  (cytosol)
   Genes: plsY [WP_002439653.1] or (HMPREF9978_RS08390 and HMPREF9978_RS07790)

32. 1-tetradecanoyl-sn-glycerol 3-phosphate O-acyltransferase (n-C12:0) (AGPAT120), EC 2.3.1.51
   1-acyl-sn-glycerol 3-phosphate(2-) + Dodecanoyl-ACP (n-C12:0ACP) → acyl carrier protein + 1,2-didodecanoyl-sn-glycerol 3-phosphate  (cytosol)
   Genes: WP_002446687.1 or HMPREF9978_RS06075

33. CDP-diacylglycerol synthetase (n-C12:0) (DASYN120), EC 2.7.7.41
   CTP + proton + 1,2-didodecanoyl-sn-glycerol 3-phosphate → CDP-1,2-didodecanoylglycerol + Diphosphate  (cytosol)
   Genes: EQW00_RS07940 [WP_001829499.1] or HMPREF9978_RS08235

34. Phosphatidylglycerol synthase (n-C12:0) (PGSA120), EC 2.7.8.5
   CDP-1,2-didodecanoylglycerol + Glycerol 3-phosphate → CMP + proton + Phosphatidylglycerophosphate (didodecanoyl, n-C12:0)  (cytosol)
   Genes: HMPREF9978_RS08125 or WP_002470245.1

35. Lysophospholipase L1 (2-acylglycerophosphotidate, n-C12:0) (LPLIPAL1A120), EC 3.1.1.5
   1-acyl-sn-glycerol 3-phosphate(2-) + Water → laurate + Glycerol 3-phosphate + proton  (cytosol)
   Genes: HMPREF9978_RS01245 or WP_002457339.1 or HMPREF9978_RS08030 or HMPREF9978_RS05920 or WP_000558975.1 or WP_002446716.1

36. glycerol-3-phosphate acyltransferase (C14:0) (G3PAT140), EC 2.3.1.15
   Glycerol 3-phosphate + Myristoyl-ACP (n-C14:0ACP) → 1-tetradecanoyl-sn-glycerol 3-phosphate + acyl carrier protein  (cytosol)
   Genes: plsY [WP_002439653.1] or (HMPREF9978_RS08390 and HMPREF9978_RS07790)

37. 1-tetradecanoyl-sn-glycerol 3-phosphate O-acyltransferase (n-C14:0) (AGPAT140), EC 2.3.1.51
   1-tetradecanoyl-sn-glycerol 3-phosphate + Myristoyl-ACP (n-C14:0ACP) → acyl carrier protein + 1,2-ditetradecanoyl-sn-glycerol 3-phosphate  (cytosol)
   Genes: WP_002446687.1 or HMPREF9978_RS06075

38. Lysophospholipase L1 (2-acylglycerophosphotidate, n-C14:0) (LPLIPAL1A140), EC 3.1.1.5
   1-tetradecanoyl-sn-glycerol 3-phosphate + Water → Glycerol 3-phosphate + proton + tetradecanoate (n-C14:0)  (cytosol)
   Genes: HMPREF9978_RS01245 or WP_002457339.1 or HMPREF9978_RS08030 or HMPREF9978_RS05920 or WP_000558975.1 or WP_002446716.1

39. glycerol-3-phosphate acyltransferase (C14:1) (G3PAT141), EC 2.3.1.15
   Glycerol 3-phosphate + cis-tetradec-7-enoyl-[acyl-carrier protein] (n-C14:1) → 1-tetradec-7-enoyl-sn-glycerol 3-phosphate + acyl carrier protein  (cytosol)
   Genes: plsY [WP_002439653.1] or (HMPREF9978_RS07790 and HMPREF9978_RS08390)

40. 1-tetradec-7-enoyl-sn-glycerol 3-phosphate O-acyltransferase (n-C14:1) (AGPAT141), EC 2.3.1.51
   1-tetradec-7-enoyl-sn-glycerol 3-phosphate + cis-tetradec-7-enoyl-[acyl-carrier protein] (n-C14:1) → acyl carrier protein + 1,2-ditetradec-7-enoyl-sn-glycerol 3-phosphate  (cytosol)
   Genes: WP_002446687.1 or HMPREF9978_RS06075

41. CDP-diacylglycerol synthetase (n-C14:1) (DASYN141), EC 2.7.7.41
   CTP + proton + 1,2-ditetradec-7-enoyl-sn-glycerol 3-phosphate → CDP-1,2-ditetradec-7-enoylglycerol + Diphosphate  (cytosol)
   Genes: HMPREF9978_RS08235 or EQW00_RS07940 [WP_001829499.1]

42. Phosphatidylglycerol synthase (n-C14:1) (PGSA141), EC 2.7.8.5
   CDP-1,2-ditetradec-7-enoylglycerol + Glycerol 3-phosphate → CMP + proton + Phosphatidylglycerophosphate (ditetradec-7-enoyl, n-C14:1)  (cytosol)
   Genes: WP_002470245.1 or HMPREF9978_RS08125

43. Lysophospholipase L1 (2-acylglycerophosphotidate, n-C14:1) (LPLIPAL1A141), EC 3.1.1.5
   1-tetradec-7-enoyl-sn-glycerol 3-phosphate + Water → Glycerol 3-phosphate + proton + tetradecenoate (n-C14:1)  (cytosol)
   Genes: HMPREF9978_RS08030 or HMPREF9978_RS05920 or WP_000558975.1 or HMPREF9978_RS01245 or WP_002457339.1 or WP_002446716.1

44. glycerol-3-phosphate acyltransferase (C16:0) (G3PAT160), EC 2.3.1.15
   Glycerol 3-phosphate + Palmitoyl-ACP (n-C16:0ACP) → 1-hexadecanoyl-sn-glycerol 3-phosphate + acyl carrier protein  (cytosol)
   Genes: plsY [WP_002439653.1] or (HMPREF9978_RS07790 and HMPREF9978_RS08390)

45. palmitoyl-1-acylglycerol-3-phosphate O-acyltransferase (ACOAAGPAT160), EC 2.3.1.51
   1-hexadecanoyl-sn-glycerol 3-phosphate + Palmitoyl-CoA (n-C16:0CoA) → Coenzyme A + 1,2-dihexadecanoyl-sn-glycerol 3-phosphate  (cytosol)
   Genes: WP_002446687.1 or HMPREF9978_RS06075

46. CDP-diacylglycerol synthetase (n-C16:0) (DASYN160), EC 2.7.7.41
   CTP + proton + 1,2-dihexadecanoyl-sn-glycerol 3-phosphate → CDP-1,2-dihexadecanoylglycerol + Diphosphate  (cytosol)
   Genes: EQW00_RS07940 [WP_001829499.1] or HMPREF9978_RS08235

47. Phosphatidylglycerol synthase (n-C16:0) (PGSA160), EC 2.7.8.5
   CDP-1,2-dihexadecanoylglycerol + Glycerol 3-phosphate → CMP + proton + Phosphatidylglycerophosphate (dihexadecanoyl, n-C16:0)  (cytosol)
   Genes: HMPREF9978_RS08125 or WP_002470245.1

48. 1-hexadecanoyl-sn-glycerol 3-phosphate O-acyltransferase (n-C16:0) (AGPAT160), EC 2.3.1.51
   1-hexadecanoyl-sn-glycerol 3-phosphate + Palmitoyl-ACP (n-C16:0ACP) → acyl carrier protein + 1,2-dihexadecanoyl-sn-glycerol 3-phosphate  (cytosol)
   Genes: HMPREF9978_RS06075 or WP_002446687.1

49. Lysophospholipase L1 (2-acylglycerophosphotidate, n-C16:0) (LPLIPAL1A160), EC 3.1.1.5
   1-hexadecanoyl-sn-glycerol 3-phosphate + Water → Glycerol 3-phosphate + proton + Hexadecanoate (n-C16:0)  (cytosol)
   Genes: HMPREF9978_RS05920 or WP_000558975.1 or HMPREF9978_RS08030 or WP_002457339.1 or HMPREF9978_RS01245 or WP_002446716.1

50. glycerol-3-phosphate acyltransferase (C16:1) (G3PAT161), EC 2.3.1.15
   Glycerol 3-phosphate + cis-hexadec-9-enoyl-[acyl-carrier protein] (n-C16:1) → 1-hexadec-9-enoyl-sn-glycerol 3-phosphate + acyl carrier protein  (cytosol)
   Genes: plsY [WP_002439653.1] or (HMPREF9978_RS07790 and HMPREF9978_RS08390)

51. 1-hexadec-7-enoyl-sn-glycerol 3-phosphate O-acyltransferase (n-C16:1) (AGPAT161), EC 2.3.1.51
   1-hexadec-9-enoyl-sn-glycerol 3-phosphate + cis-hexadec-9-enoyl-[acyl-carrier protein] (n-C16:1) → acyl carrier protein + 1,2-dihexadec-9-enoyl-sn-glycerol 3-phosphate  (cytosol)
   Genes: HMPREF9978_RS06075 or WP_002446687.1

52. CDP-diacylglycerol synthetase (n-C16:1) (DASYN161), EC 2.7.7.41
   CTP + proton + 1,2-dihexadec-9-enoyl-sn-glycerol 3-phosphate → CDP-1,2-dihexadec-9-enoylglycerol + Diphosphate  (cytosol)
   Genes: HMPREF9978_RS08235 or EQW00_RS07940 [WP_001829499.1]

53. Phosphatidylglycerol synthase (n-C16:1) (PGSA161), EC 2.7.8.5
   CDP-1,2-dihexadec-9-enoylglycerol + Glycerol 3-phosphate → CMP + proton + Phosphatidylglycerophosphate (dihexadec-9-enoyl, n-C16:1)  (cytosol)
   Genes: HMPREF9978_RS08125 or WP_002470245.1

54. Lysophospholipase L1 (2-acylglycerophosphotidate, n-C16:1) (LPLIPAL1A161), EC 3.1.1.5
   1-hexadec-9-enoyl-sn-glycerol 3-phosphate + Water → Glycerol 3-phosphate + proton + Hexadecenoate (n-C16:1)  (cytosol)
   Genes: HMPREF9978_RS05920 or WP_000558975.1 or HMPREF9978_RS08030 or HMPREF9978_RS01245 or WP_002457339.1 or WP_002446716.1

55. glycerol-3-phosphate acyltransferase (C18:0) (G3PAT180), EC 2.3.1.15
   Glycerol 3-phosphate + Octadecanoyl-ACP (n-C18:0ACP) → 1-octadecanoyl-sn-glycerol 3-phosphate + acyl carrier protein  (cytosol)
   Genes: plsY [WP_002439653.1] or (HMPREF9978_RS08390 and HMPREF9978_RS07790)

56. 1-octadecanoyl-sn-glycerol 3-phosphate O-acyltransferase (n-C18:0) (AGPAT180), EC 2.3.1.51
   1-octadecanoyl-sn-glycerol 3-phosphate + Octadecanoyl-ACP (n-C18:0ACP) → acyl carrier protein + 1,2-dioctadecanoyl-sn-glycerol 3-phosphate  (cytosol)
   Genes: WP_002446687.1 or HMPREF9978_RS06075

57. Phosphatidate phosphatase (n-C18:0) (PAPA180), EC 3.1.3.4
   Water + 1,2-dioctadecanoyl-sn-glycerol 3-phosphate → 1,2-Diacyl-sn-glycerol (dioctadecanoyl, n-C18:0) + hydrogenphosphate  (cytosol)

58. diacylglycerol kinase (n-C18:0) (DAGK180), EC 2.7.1.107
   1,2-Diacyl-sn-glycerol (dioctadecanoyl, n-C18:0) + ATP → ADP + proton + 1,2-dioctadecanoyl-sn-glycerol 3-phosphate  (cytosol)
   Genes: HMPREF9978_RS06775 or WP_002490989.1 or WP_002491540.1

59. Lysophospholipase L1 (2-acylglycerophosphotidate, n-C18:0) (LPLIPAL1A180), EC 3.1.1.5
   1-octadecanoyl-sn-glycerol 3-phosphate + Water → Glycerol 3-phosphate + proton + octadecanoate (n-C18:0)  (cytosol)
   Genes: WP_002446716.1 or HMPREF9978_RS08030 or HMPREF9978_RS05920 or WP_000558975.1 or WP_002457339.1 or HMPREF9978_RS01245

60. glycerol-3-phosphate acyltransferase (C18:1) (G3PAT181), EC 2.3.1.15
   Glycerol 3-phosphate + cis-octadec-11-enoyl-[acyl-carrier protein] (n-C18:1) → 1-octadec-11-enoyl-sn-glycerol 3-phosphate + acyl carrier protein  (cytosol)
   Genes: plsY [WP_002439653.1] or (HMPREF9978_RS08390 and HMPREF9978_RS07790)

61. 1-octadec-7-enoyl-sn-glycerol 3-phosphate O-acyltransferase (n-C18:1) (AGPAT181), EC 2.3.1.51
   1-octadec-11-enoyl-sn-glycerol 3-phosphate + cis-octadec-11-enoyl-[acyl-carrier protein] (n-C18:1) → acyl carrier protein + 1,2-dioctadec-11-enoyl-sn-glycerol 3-phosphate  (cytosol)
   Genes: HMPREF9978_RS06075 or WP_002446687.1

62. CDP-diacylglycerol synthetase (n-C18:1) (DASYN181), EC 2.7.7.41
   CTP + proton + 1,2-dioctadec-11-enoyl-sn-glycerol 3-phosphate → CDP-1,2-dioctadec-11-enoylglycerol + Diphosphate  (cytosol)
   Genes: HMPREF9978_RS08235 or EQW00_RS07940 [WP_001829499.1]

63. Phosphatidylglycerol synthase (n-C18:1) (PGSA181), EC 2.7.8.5
   CDP-1,2-dioctadec-11-enoylglycerol + Glycerol 3-phosphate → CMP + proton + Phosphatidylglycerophosphate (dioctadec-11-enoyl, n-C18:1)  (cytosol)
   Genes: WP_002470245.1 or HMPREF9978_RS08125

64. Lysophospholipase L1 (2-acylglycerophosphotidate, n-C18:1) (LPLIPAL1A181), EC 3.1.1.5
   1-octadec-11-enoyl-sn-glycerol 3-phosphate + Water → Glycerol 3-phosphate + proton + octadecenoate (n-C18:1)  (cytosol)
   Genes: HMPREF9978_RS08030 or HMPREF9978_RS05920 or WP_000558975.1 or WP_002457339.1 or HMPREF9978_RS01245 or WP_002446716.1

65. anteisopentadecanoyl-glycerol-3-phosphate O-acyltransferase (G3PATAI15), EC 2.3.1.15
   fa4coa,Anteiso-C15:0 CoA Anteisopentadecanoyl-CoA + Glycerol 3-phosphate + proton → 1-anteisopentadecanoyl-sn-glycerol 3-phosphate (12-methyl-tetradecanoyl, anteiso-C15) + Coenzyme A  (cytosol)
   Genes: plsY [WP_002439653.1] or (HMPREF9978_RS07790 and HMPREF9978_RS08390)

66. anteisopentadecanoyl-1-acylglycerol-3-phosphate O-acyltransferase (ACOAAGPATAI15), EC 2.3.1.51
   1-anteisopentadecanoyl-sn-glycerol 3-phosphate (12-methyl-tetradecanoyl, anteiso-C15) + fa4coa,Anteiso-C15:0 CoA Anteisopentadecanoyl-CoA → Coenzyme A + proton + 1,2-dianteisopentadecanoyl-sn-glycerol 3-phosphate (12-methyl-tetradecanoyl, anteiso-C15)  (cytosol)
   Genes: WP_002446687.1 or HMPREF9978_RS06075

67. anteisopentadecanoyl-phosphatidate cytidylyltransferase (DASYNAI15), EC 2.7.7.41
   CTP + proton + 1,2-dianteisopentadecanoyl-sn-glycerol 3-phosphate (12-methyl-tetradecanoyl, anteiso-C15) → CDP-1,2-dianteisopentadecanoylglycerol (12-methyl-tetradecanoyl, anteiso-C15) + Diphosphate  (cytosol)
   Genes: HMPREF9978_RS08235 or EQW00_RS07940 [WP_001829499.1]

68. anteisopentadecanoyl-CDPdiacylglycerolsn-glycerol-3-phosphate 3-phosphatidyltransferase (PGSAAI15), EC 2.7.8.5
   CDP-1,2-dianteisopentadecanoylglycerol (12-methyl-tetradecanoyl, anteiso-C15) + Glycerol 3-phosphate → CMP + proton + Phosphatidylglycerophosphate (12-methyl-tetradecanoyl, anteiso-C15)  (cytosol)
   Genes: HMPREF9978_RS08125 or WP_002470245.1

69. anteisoheptadecanoyl-glycerol-3-phosphate O-acyltransferase (G3PATAI17), EC 2.3.1.15
   fa12coa,Anteiso-C17:0 CoA Anteisoheptadecanoyl-CoA + Glycerol 3-phosphate → 1-anteisoheptadecanoyl-sn-glycerol 3-phosphate (14-methyl-hexadecanoyl, anteiso-C17) + Coenzyme A  (cytosol)
   Genes: plsY [WP_002439653.1] or (HMPREF9978_RS08390 and HMPREF9978_RS07790)

70. anteisoheptadecanoyl-1-acylglycerol-3-phosphate O-acyltransferase (ACOAAGPATAI17), EC 2.3.1.51
   1-anteisoheptadecanoyl-sn-glycerol 3-phosphate (14-methyl-hexadecanoyl, anteiso-C17) + fa12coa,Anteiso-C17:0 CoA Anteisoheptadecanoyl-CoA → Coenzyme A + 1,2-dianteisoheptadecanoyl-sn-glycerol 3-phosphate (14-methyl-hexadecanoyl, anteiso-C17)  (cytosol)
   Genes: WP_002446687.1 or HMPREF9978_RS06075

71. anteisoheptadecanoyl-phosphatidate cytidylyltransferase (DASYNAI17), EC 2.7.7.41
   CTP + proton + 1,2-dianteisoheptadecanoyl-sn-glycerol 3-phosphate (14-methyl-hexadecanoyl, anteiso-C17) → CDP-1,2-dianteisoheptadecanoylglycerol (14-methyl-hexadecanoyl, anteiso-C17) + Diphosphate  (cytosol)
   Genes: HMPREF9978_RS08235 or EQW00_RS07940 [WP_001829499.1]

72. anteisoheptadecanoyl-CDPdiacylglycerolsn-glycerol-3-phosphate 3-phosphatidyltransferase (PGSAAI17), EC 2.7.8.5
   CDP-1,2-dianteisoheptadecanoylglycerol (14-methyl-hexadecanoyl, anteiso-C17) + Glycerol 3-phosphate → CMP + proton + Phosphatidylglycerophosphate (14-methyl-hexadecanoyl, anteiso-C17)  (cytosol)
   Genes: WP_002470245.1 or HMPREF9978_RS08125

73. anteisoheptadecanoyl-Phosphatidylglycerophosphate phosphohydrolase (PGPPAI17), EC 3.1.3.27
   Water + Phosphatidylglycerophosphate (14-methyl-hexadecanoyl, anteiso-C17) → Phosphatidylglycerol (14-methyl-hexadecanoyl, anteiso-C17) + hydrogenphosphate  (cytosol)

74. anteisoheptadecanoyl-CDPdiacylglycerol-serine O-phosphatidyltransferase (PSSAAI17), EC 2.7.8.8
   CDP-1,2-dianteisoheptadecanoylglycerol (14-methyl-hexadecanoyl, anteiso-C17) + L-serine → CMP + proton + Phosphatidylserine (14-methyl-hexadecanoyl, anteiso-C17)  (cytosol)

75. anteisoheptadecanoyl-phosphatidylserine decarboxylase (PSDAI17), EC 4.1.1.65
   proton + Phosphatidylserine (14-methyl-hexadecanoyl, anteiso-C17) → Carbon dioxide + Phosphatidylethanolamine (14-methyl-hexadecanoyl, anteiso-C17)  (cytosol)

76. anteisoheptadecanoyl-phosphatidic acid phosphatase (PAAI17P), EC 3.1.3.4
   Water + 1,2-dianteisoheptadecanoyl-sn-glycerol 3-phosphate (14-methyl-hexadecanoyl, anteiso-C17) → 1,2-Dianteisoheptadecanoyl-sn-glycerol + hydrogenphosphate  (cytosol)

77. anteisoheptadecanoyl-UDP-glucosyltransferase (monoglucosyl) (AIHDUDPMG)
   1,2-Dianteisoheptadecanoyl-sn-glycerol + UDPglucose ⇌ proton + Monoglucosyl-1,2 dianteisoheptadecanoylglycerol + UDP  (cytosol)
   Genes: HMPREF9978_RS09520

78. anteisoheptadecanoyl-UDP-glucosyltransferase (diglucosyl) (AIHDUPDG)
   Monoglucosyl-1,2 dianteisoheptadecanoylglycerol + UDPglucose ⇌ Diglucosyl-1,2 dianteisoheptadecanoylglycerol + proton + UDP  (cytosol)
   Genes: HMPREF9978_RS09520

79. anteisoheptadecanoyl-Diacylglycerol kinase (IAHDGK), EC 2.7.1.107
   1,2-Dianteisoheptadecanoyl-sn-glycerol + ATP → ADP + proton + 1,2-dianteisoheptadecanoyl-sn-glycerol 3-phosphate (14-methyl-hexadecanoyl, anteiso-C17)  (cytosol)
   Genes: HMPREF9978_RS06775 or WP_002490989.1 or WP_002491540.1

80. isotetradecanoyl-glycerol-3-phosphate O-acyltransferase (G3PATI14), EC 2.3.1.15
   Glycerol 3-phosphate + proton + fa1coa,Iso-C14:0 CoA Isotetradecanoyl-CoA → 1-isotetradecanoyl-sn-glycerol 3-phosphate (12-methyl-tridecanoyl, iso-C14) + Coenzyme A  (cytosol)
   Genes: plsY [WP_002439653.1] or (HMPREF9978_RS07790 and HMPREF9978_RS08390)

81. isotetradecanoyl-1-acylglycerol-3-phosphate O-acyltransferase (ACOAAGPATI14), EC 2.3.1.51
   1-isotetradecanoyl-sn-glycerol 3-phosphate (12-methyl-tridecanoyl, iso-C14) + fa1coa,Iso-C14:0 CoA Isotetradecanoyl-CoA → Coenzyme A + proton + 1,2-diisotetradecanoyl-sn-glycerol 3-phosphate (12-methyl-tridecanoyl, iso-C14)  (cytosol)
   Genes: WP_002446687.1 or HMPREF9978_RS06075

82. isotetradecanoyl-phosphatidate cytidylyltransferase (DASYNI14), EC 2.7.7.41
   CTP + proton + 1,2-diisotetradecanoyl-sn-glycerol 3-phosphate (12-methyl-tridecanoyl, iso-C14) → CDP-1,2-diisotetradecanoylglycerol (12-methyl-tridecanoyl, iso-C14) + Diphosphate  (cytosol)
   Genes: EQW00_RS07940 [WP_001829499.1] or HMPREF9978_RS08235

83. isotetradecanoyl-CDPdiacylglycerolsn-glycerol-3-phosphate 3-phosphatidyltransferase (PGSAI14), EC 2.7.8.5
   CDP-1,2-diisotetradecanoylglycerol (12-methyl-tridecanoyl, iso-C14) + Glycerol 3-phosphate → CMP + proton + Phosphatidylglycerophosphate (12-methyltridecanoyl, iso-C14)  (cytosol)
   Genes: HMPREF9978_RS08125 or WP_002470245.1

84. isopentadecanoyl-glycerol-3-phosphate O-acyltransferase (G3PATI15), EC 2.3.1.15
   Glycerol 3-phosphate + proton + fa3coa,Iso-C15:0 CoA Isopentadecanoyl-CoA → 1-isopentadecanoyl-sn-glycerol 3-phosphate (13-methyl-tetradecanoyl, iso-C15) + Coenzyme A  (cytosol)
   Genes: plsY [WP_002439653.1] or (HMPREF9978_RS08390 and HMPREF9978_RS07790)

85. isopentadecanoyl-1-acylglycerol-3-phosphate O-acyltransferase (ACOAAGPATI15), EC 2.3.1.51
   1-isopentadecanoyl-sn-glycerol 3-phosphate (13-methyl-tetradecanoyl, iso-C15) + fa3coa,Iso-C15:0 CoA Isopentadecanoyl-CoA → Coenzyme A + proton + 1,2-diisopentadecanoyl-sn-glycerol 3-phosphate (13-methyl-tetradecanoyl, iso-C15)  (cytosol)
   Genes: WP_002446687.1 or HMPREF9978_RS06075

86. isopentadecanoyl-phosphatidate cytidylyltransferase (DASYNI15), EC 2.7.7.41
   CTP + proton + 1,2-diisopentadecanoyl-sn-glycerol 3-phosphate (13-methyl-tetradecanoyl, iso-C15) → CDP-1,2-diisopentadecanoylglycerol (13-methyl-tetradecanoyl, iso-C15) + Diphosphate  (cytosol)
   Genes: HMPREF9978_RS08235 or EQW00_RS07940 [WP_001829499.1]

87. isopentadecanoyl-CDPdiacylglycerolsn-glycerol-3-phosphate 3-phosphatidyltransferase (PGSAI15), EC 2.7.8.5
   CDP-1,2-diisopentadecanoylglycerol (13-methyl-tetradecanoyl, iso-C15) + Glycerol 3-phosphate → CMP + proton + Phosphatidylglycerophosphate (13-methyltetradecanoyl, iso-C15)  (cytosol)
   Genes: HMPREF9978_RS08125 or WP_002470245.1

88. isohexadecanoyl-glycerol-3-phosphate O-acyltransferase (G3PATI16), EC 2.3.1.15
   Glycerol 3-phosphate + proton + fa6coa,Iso-C16:0 CoA Isohexadecanoyl-CoA → 1-isohexadecanoyl-sn-glycerol 3-phosphate (14-methyl-pentadecanoyl, iso-C16) + Coenzyme A  (cytosol)
   Genes: plsY [WP_002439653.1] or (HMPREF9978_RS08390 and HMPREF9978_RS07790)

89. isohexadecanoyl-1-acylglycerol-3-phosphate O-acyltransferase (ACOAAGPATI16), EC 2.3.1.51
   1-isohexadecanoyl-sn-glycerol 3-phosphate (14-methyl-pentadecanoyl, iso-C16) + fa6coa,Iso-C16:0 CoA Isohexadecanoyl-CoA → Coenzyme A + proton + 1,2-diisohexadecanoyl-sn-glycerol 3-phosphate (14-methyl-pentadecanoyl, iso-C16)  (cytosol)
   Genes: HMPREF9978_RS06075 or WP_002446687.1

90. isohexadecanoyl-phosphatidate cytidylyltransferase (DASYNI16), EC 2.7.7.41
   CTP + proton + 1,2-diisohexadecanoyl-sn-glycerol 3-phosphate (14-methyl-pentadecanoyl, iso-C16) → CDP-1,2-diisohexadecanoylglycerol (14-methyl-pentadecanoyl, iso-C16) + Diphosphate  (cytosol)
   Genes: EQW00_RS07940 [WP_001829499.1] or HMPREF9978_RS08235